Exchange/demand reaction in Staphylococcus aureus M0676
Subsystem of AGORA2 Staphylococcus aureus M0676, a genome-scale metabolic model of Staphylococcus aureus M0676, version 2.01. It holds 177 reactions and 111 genes.

- ATP + H2O → ADP + H+ + phosphate in the cytosol. Demand for ATP, Cytosolic, no gene assigned.
- → DNA replication in the cytosol. DNA replication, encoded by U35_RS10915 and U35_RS17175 and U35_RS17180 and U35_RS11015 and U35_RS17160 and U35_RS10350 and U35_RS05990 and unknown gene and U35_RS11460 and U35_RS11340 and U35_RS13235 and (U35_RS14115 or U35_RS05570) and U35_RS09740 and U35_RS06245 and unknown gene and U35_RS17155 and U35_RS11930 and U35_RS11020 and U35_RS09825 and U35_RS13240 and U35_RS10345 and U35_RS12020 and U35_RS09635.
- → Protein biosynthesis in the cytosol. Protein biosynthesis, encoded by U35_RS14835 and U35_RS14710 and U35_RS08370 and U35_RS14870 and U35_RS09855 and U35_RS09540 and U35_RS13220 and U35_RS06370 and U35_RS09265 and U35_RS12100 and U35_RS09940 and U35_RS17150 and unknown gene and U35_RS11685 and U35_RS09010 and U35_RS11910 and U35_RS12295 and U35_RS13215 and U35_RS06530 and U35_RS06620 and U35_RS11905 and U35_RS11925 and unknown gene and U35_RS05565 and U35_RS09260 and U35_RS11835 and U35_RS14785 and U35_RS09775 and U35_RS17195 and (U35_RS10255 or U35_RS17620 or U35_RS11285) and U35_RS14815 and U35_RS09760 and U35_RS17225 and U35_RS14825 and U35_RS11765 and U35_RS10825 and U35_RS11680 and U35_RS09690 and U35_RS14860 and U35_RS06615 and U35_RS14780 and U35_RS14830 and U35_RS14800 and U35_RS14845 and U35_RS06920 and U35_RS14820 and U35_RS14850 and U35_RS06540 and U35_RS14875 and U35_RS11620 and U35_RS14230 and U35_RS09650 and U35_RS14775 and U35_RS14790 and U35_RS14810 and U35_RS14705 and U35_RS14755 and U35_RS11455 and U35_RS06585 and U35_RS13210 and U35_RS11405 and U35_RS06275 and U35_RS06580 and U35_RS14795 and U35_RS06590 and (U35_RS06410 or U35_RS0102950) and U35_RS14750 and U35_RS14855 and U35_RS12150 and (U35_RS10260 or U35_RS14805) and U35_RS14865 and U35_RS05575 and U35_RS14840 and U35_RS14745 and unknown gene and U35_RS11755 and U35_RS14735.
- → RNA transcription in the cytosol. RNA transcription, encoded by U35_RS06605 and U35_RS17250 and unknown gene and U35_RS06600 and U35_RS11335 and U35_RS09735 and U35_RS09905 and U35_RS14740 and U35_RS17255 and U35_RS09770 and unknown gene and U35_RS17145 and U35_RS10840.
Boundary reactions, cytosol, leaves the system: 4-Hydroxy-benzyl alcohol; 5-deoxyribose; 5-Methylthio-D-ribose; S-Adenosyl-4-methylthio-2-oxobutanoate; Hydroquinone; Sodium; Biotin; 5-Deoxyadenosine; teichuronic acid (GlcA + GalNac, 45 repeating unit).
Boundary reactions, cytosol, both ways: 4,5-dihydroxy-2,3-pentanedione; Produced biomass; Peptidoglycan polymer (n-1 subunits); Sulfur.
Boundary reactions, extracellular space, both ways: 2-Oxobutanoate; 5-Aminosalicylic Acid (Mesalamine); Acetate; N-Acetyl-5-Aminosalicylic Acid; Acetaldehyde; N-acetyl-D-glucosamine; N-Acetylisoniazid; N-acetylneuraminate; (R)-Acetoin; Adenine; Adenosine; Adenosylcobalamin; 2-Oxoglutarate; D-alanine; L-alanine; L-alanyl-L-aspartate; L-alanyl-L-glutamine; L-alanyl-L-glutamate; L-alanylglycine; L-alanyl-L-histidine; L-alanyl-L-leucine; L-alanyl-L-threonine; L-arabinose; Arbutin; L-arginine; Arsenobetaine; arsenite; arsenate; L-aspartate; Biotin; benzoate; Benzamide; calcium(2+); Cob(I)alamin; Cadmium; L-cysteinylglycine; Choline; Choline sulfate; Citrate; Chloride; Carbon dioxide; Co2+; L-Carnitine; crotonobetaine; Cu2+; L-cysteine; Cytidine; 2-deoxyadenosine; Deoxycytidine; Gemcitabine; 2,2-Difluorodeoxyuridine; Deoxyguanosine; Diacetyl; Deoxyinosine; 2-deoxy-D-ribose; Deoxyuridine; Ethanol; formaldehyde; Fe2+; Fe3+; Ferrichrome; Folate; Formate; D-Fructose; L-Fucose 1-phosphate; D-Glucose 6-phosphate; D-Galactose; galactitol; D-Glucosamine; gamma-butyrobetaine; D-glucose; D-gluconate; L-glutamine; L-glutamate; Glycine; Glycyl-L-asparagine; Glycyl-L-aspartate; glycine betaine; Glycerol; Glycerol 3-phosphate; Gly-Cys; Glycyl-L-glutamine; Glycyl-L-glutamate; Glycylleucine; Glycyl-L-methionine; Glycylphenylalanine; Glycylproline; Glycyl-L-tyrosine; proton; Water; Hydrogen sulfide; Hg2+; L-histidine; L-isoleucine; Inosine; Isoniazid; potassium; D-lactate; L-lactate; Lactose; L-leucine; L-lysine; L-malate; Maltose; Maltohexaose; maltotriose; D-Mannose; D-Mannose 6-phosphate; methanol; D-Methionine; L-methionine; L-methionyl-L-alanine; L-methionine-R-sulfoxide; L-Methionine Sulfoxide; magnesium; Mn2+; D-Mannitol; Menaquinone 7; Menaquinone 8; Sodium; Nicotinate; Nicotinamide; Ammonium; nickel; Nitrite; Nitrate; O2; Ornithine; Lead; Protoheme; hydrogenphosphate; Pimelate; (R)-Pantothenate; Diphosphate; L-proline; Putrescine; R406; R788 (Fostamatinib); D-ribose; Riboflavin; Salicin; D-glucitol; D-serine; L-serine; Siroheme; sulfate; Spermidine; Succinate; Sucrose; Thiamin.
Boundary reactions, extracellular space, both ways: Thymidine; trimethylamine; Trimethylamine N-oxide; Trehalose; uracil; Urea; Uridine; L-valine; Xanthine; Zinc.